blankName (saracardoso/Metabolic_Models): Glycosylphosphatidylinositol (GPI)-anchor biosynthesis
Organism: Homo sapiens
29 reactions and 25 genes.

1. MAR08379, EC 2.4.1.198
   PI pool + UDP-N-acetylglucosamine => H+ + N-acetyl-D-glucosaminylphosphatidylinositol + UDP  (cytosol)
   Genes: (PIGQ and PIGH and PIGC and PIGA) or HERC3 or PYURF or PIGP or PIGY

2. MAR08380, EC 3.5.1.89
   H2O + N-acetyl-D-glucosaminylphosphatidylinositol => 6-(alpha-D-glucosaminyl)-1-phosphatidyl-1D-myo-inositol + acetate  (cytosol)
   Genes: PIGL

3. MAR08381, EC 2.3.-.-
   6-(alpha-D-glucosaminyl)-1-phosphatidyl-1D-myo-inositol + palmitoyl-CoA => CoA + glucosaminyl-acylphosphatidylinositol  (cytosol)
   Genes: PIGW

4. MAR07185, EC 2.4.1.198
   PI pool + UDP-N-acetylglucosamine => H+ + N-acetyl-D-glucosaminylphosphatidylinositol + UDP  (endoplasmic reticulum)
   Genes: (PIGQ and PIGH and PIGC and PIGA) or HERC3 or PYURF or PIGP or PIGY

5. MAR07186, EC 3.5.1.89
   H2O + N-acetyl-D-glucosaminylphosphatidylinositol => 6-(alpha-D-glucosaminyl)-1-phosphatidyl-1D-myo-inositol + acetate  (endoplasmic reticulum)
   Genes: PIGL

6. MAR07187, EC 2.3.-.-
   6-(alpha-D-glucosaminyl)-1-phosphatidyl-1D-myo-inositol + palmitoyl-CoA => CoA + glucosaminyl-acylphosphatidylinositol  (endoplasmic reticulum)
   Genes: PIGW

7. MAR08383, EC 2.4.1.-
   dolichyl-phosphate-D-mannose + glucosaminyl-acylphosphatidylinositol => dolichyl-phosphate + H+ + mgacpail heparan sulfate  (endoplasmic reticulum)
   Genes: PIGM and PIGX

8. MAR08384, EC 2.4.1.-
   dolichyl-phosphate-D-mannose + mgacpail heparan sulfate => dolichyl-phosphate + H+ + m2gacpail heparan sulfate  (endoplasmic reticulum)
   Genes: PIGV

9. MAR08385, EC 2.4.1.-
   dolichyl-phosphate-D-mannose + m2gacpail heparan sulfate => dolichyl-phosphate + H+ + m3gacpail heparan sulfate  (endoplasmic reticulum)
   Genes: PIGB

10. MAR08393
   m3gacpail heparan sulfate + PE-LD pool => 1,2-diacylglycerol-LD-PE pool + em3gacpail heparan sulfate  (endoplasmic reticulum)
   Genes: PIGF or PIGO or PIGG

11. MAR08395
   em3gacpail heparan sulfate + PE-LD pool => 1,2-diacylglycerol-LD-PE pool + emem2gacpail heparan sulfate  (endoplasmic reticulum)
   Genes: PIGF or PIGG

12. MAR08399, EC 2.7.-.-
   emem2gacpail heparan sulfate + PE-LD pool => 1,2-diacylglycerol-LD-PE pool + gpi heparan sulfate  (endoplasmic reticulum)
   Genes: PIGN

13. MAR08404
   glycophosphatidylinositol-(GPI)-anchored-protein-precursor + gpi heparan sulfate => gpi_prot heparan sulfate + gpi_sig  (endoplasmic reticulum)
   Genes: PIGS and PIGU and PIGT and PIGK and GPAA1

14. MAR08405, EC 3.1.-.-
   gpi_prot heparan sulfate + H2O => dgpi_prot heparan sulfate + H+ + palmitate  (endoplasmic reticulum)
   Genes: PGAP1

15. MAR08397, EC 2.7.-.-
   em3gacpail heparan sulfate + PE-LD pool => 1,2-diacylglycerol-LD-PE pool + em2emgacpail heparan sulfate  (endoplasmic reticulum)
   Genes: PIGN Closed in the default model.

16. MAR08390, EC 2.4.1.-
   dolichyl-phosphate-D-mannose + em2emgacpail heparan sulfate => dolichyl-phosphate + H+ + mem2emgacpail heparan sulfate  (endoplasmic reticulum)
   Genes: PIGZ

17. MAR08407
   glycophosphatidylinositol-(GPI)-anchored-protein-precursor + mem2emgacpail heparan sulfate => gpi_sig + mem2emgacpail_prot heparan sulfate  (endoplasmic reticulum)
   Genes: PIGS and PIGU and PIGT and PIGK and GPAA1

18. MAR08398
   em2emgacpail heparan sulfate + PE-LD pool => 1,2-diacylglycerol-LD-PE pool + gpi heparan sulfate  (endoplasmic reticulum)
   Genes: PIGF or PIGG

19. MAR08402
   em2emgacpail heparan sulfate + glycophosphatidylinositol-(GPI)-anchored-protein-precursor => em2emgacpail_prot heparan sulfate + gpi_sig  (endoplasmic reticulum)
   Genes: PIGS and PIGU and PIGT and PIGK and GPAA1

20. MAR08403, EC 3.1.-.-
   em2emgacpail_prot heparan sulfate + H2O => dem2emgacpail_prot heparan sulfate + H+ + palmitate  (endoplasmic reticulum)
   Genes: PGAP1

21. MAR08394, EC 2.7.-.-
   m3gacpail heparan sulfate + PE-LD pool => 1,2-diacylglycerol-LD-PE pool + m2emgacpail heparan sulfate  (endoplasmic reticulum)
   Genes: PIGN Closed in the default model.

22. MAR08389, EC 2.4.1.-
   dolichyl-phosphate-D-mannose + m2emgacpail heparan sulfate => dolichyl-phosphate + H+ + m3emgacpail heparan sulfate  (endoplasmic reticulum)
   Genes: PIGZ

23. MAR08401
   m3emgacpail heparan sulfate + PE-LD pool => 1,2-diacylglycerol-LD-PE pool + mem2emgacpail heparan sulfate  (endoplasmic reticulum)
   Genes: PIGF or PIGO or PIGG

24. MAR08396
   m2emgacpail heparan sulfate + PE-LD pool => 1,2-diacylglycerol-LD-PE pool + em2emgacpail heparan sulfate  (endoplasmic reticulum)
   Genes: PIGF or PIGO or PIGG

25. MAR08406
   glycophosphatidylinositol-(GPI)-anchored-protein-precursor + m3gacpail heparan sulfate => gpi_sig + m3gacpail_prot heparan sulfate  (endoplasmic reticulum)
   Genes: PIGS and PIGU and PIGT and PIGK and GPAA1

26. MAR08392, EC 2.7.-.-
   m2gacpail heparan sulfate + PE-LD pool => 1,2-diacylglycerol-LD-PE pool + memgacpail heparan sulfate  (endoplasmic reticulum)
   Genes: PIGN Closed in the default model.

27. MAR08388, EC 2.4.1.-
   dolichyl-phosphate-D-mannose + memgacpail heparan sulfate => dolichyl-phosphate + H+ + m2emgacpail heparan sulfate  (endoplasmic reticulum)
   Genes: PIGB

28. MAR08391, EC 2.7.-.-
   mgacpail heparan sulfate + PE-LD pool => 1,2-diacylglycerol-LD-PE pool + emgacpail heparan sulfate  (endoplasmic reticulum)
   Genes: PIGN

29. MAR08387, EC 2.4.1.-
   dolichyl-phosphate-D-mannose + emgacpail heparan sulfate => dolichyl-phosphate + H+ + memgacpail heparan sulfate  (endoplasmic reticulum)
   Genes: PIGV